# Lysine degradation - Rhizobium etli bv. phaseoli IE4803
KEGG pathway rep00310
Organism: Rhizobium etli bv. phaseoli IE4803 (Prokaryotes > Bacteria > Alphaproteobacteria > Rhizobium)
Projected from a reference pathway through KEGG orthologs, so not all of it need apply to this organism.
Class: Metabolism > Amino acid metabolism

[Reactions]
* 5-Oxopentanoate <=> Glutarate. 5-Oxopentanoate + NAD+ + H2O <=> Glutarate + NADH + H+ (R02401, EC 1.2.1.20). Catalysed by succinate-semialdehyde dehydrogenase / glutarate-semialdehyde dehydrogenase: gabD-1 (IE4803_CH00106), gabD-2 (IE4803_PB00190), IE4803_PC00355, IE4803_PC00555, IE4803_PC00596, IE4803_PD00035.
* Glutarate => Glutaryl-CoA. Glutarate + Succinyl-CoA <=> Glutaryl-CoA + Succinate (R13035, EC 2.8.3.-). Catalysed by glutaryl-CoA transferase: IE4803_CH03105.
* Glutaryl-CoA => Crotonoyl-CoA. Glutaryl-CoA + Electron-transferring flavoprotein <=> Crotonoyl-CoA + Reduced electron-transferring flavoprotein + CO2 (R02488, EC 1.3.8.6). Catalysed by glutaryl-CoA dehydrogenase: gcdH-1 (IE4803_CH02251), gcdH-2 (IE4803_PA00217).
* Crotonoyl-CoA => (S)-3-Hydroxybutanoyl-CoA. (S)-3-Hydroxybutanoyl-CoA <=> Crotonoyl-CoA + H2O (R03026, EC 4.2.1.17). Catalysed by enoyl-CoA hydratase: fadB (IE4803_CH00384); 3-hydroxyacyl-CoA dehydrogenase / enoyl-CoA hydratase / 3-hydroxybutyryl-CoA epimerase: fadJ (IE4803_CH00600).
* (S)-3-Hydroxybutanoyl-CoA <=> Acetoacetyl-CoA. (S)-3-Hydroxybutanoyl-CoA + NAD+ <=> Acetoacetyl-CoA + NADH + H+ (R01975, EC 1.1.1.35). Catalysed by 3-hydroxyacyl-CoA dehydrogenase / enoyl-CoA hydratase / 3-hydroxybutyryl-CoA epimerase: fadJ.
* Acetoacetyl-CoA => Acetyl-CoA. 2 Acetyl-CoA <=> CoA + Acetoacetyl-CoA (R00238, EC 2.3.1.9). Catalysed by acetyl-CoA C-acetyltransferase: fadA (IE4803_CH00599), phbA (IE4803_CH04404), IE4803_PA00297, vraB (IE4803_PC00023), IE4803_PD00068.
* D-Lysine <=> 6-Amino-2-oxohexanoate (R13034). Catalysed by D-lysine oxidase: IE4803_CH00770.
* L-Pipecolate => (S)-2,3,4,5-Tetrahydropyridine-2-carboxylate. (S)-2,3,4,5-Tetrahydropyridine-2-carboxylate <=> L-Pipecolate (R08414). Catalysed by L-pipecolate oxidase: IE4803_CH04439.
* L-2-Aminoadipate 6-semialdehyde <=> L-2-Aminoadipate (R13037). Catalysed by L-aminoadipate-semialdehyde dehydrogenase: IE4803_CH04440.
* 2-Oxoadipate => (R)-2-Hydroxyglutarate. 2-Oxoadipate + Oxygen <=> (R)-2-Hydroxyglutarate + CO2 (R13011, EC 1.13.11.93). Catalysed by 2-oxoadipate dioxygenase/decarboxylase: IE4803_CH04438.
* (R)-2-Hydroxyglutarate <=> 2-Oxoglutarate (R13036, EC 1.1.-.-). Catalysed by (R)-2-hydroxyglutarate dehydrogenase: IE4803_PC00344.
* [Dihydrolipoyllysine-residue succinyltransferase] S-glutaryldihydrolipoyllysine => Glutaryl-CoA. Glutaryl-CoA + Enzyme N6-(dihydrolipoyl)lysine <=> CoA + [Dihydrolipoyllysine-residue succinyltransferase] S-glutaryldihydrolipoyllysine (R02571, EC 2.3.1.61). Catalysed by 2-oxoglutarate dehydrogenase E2 component (dihydrolipoamide succinyltransferase): sucB (IE4803_CH04270).
* Enzyme N6-(dihydrolipoyl)lysine => Enzyme N6-(lipoyl)lysine. Enzyme N6-(dihydrolipoyl)lysine + NAD+ <=> Enzyme N6-(lipoyl)lysine + NADH + H+ (R07618, EC 1.8.1.4). Catalysed by dihydrolipoyl dehydrogenase: lpdA-1 (IE4803_CH01995), lpdA-2 (IE4803_CH03691), IE4803_CH04265, lpdV (IE4803_PD00073).
* 5-Aminopentanal => 5-Aminopentanoate. 5-Aminopentanal + NAD+ + H2O <=> 5-Aminopentanoate + NADH + H+ (R12215, EC 1.2.1.19). Catalysed by aminobutyraldehyde dehydrogenase: prr (IE4803_CH04050).
* L-Lysine <=> (3S)-3,6-Diaminohexanoate (R00461, EC 5.4.3.2). Catalysed by lysine 2,3-aminomutase: kamA (IE4803_CH04427).
* D-Lysine <=> 6-Amino-2-oxohexanoate. D-Lysine + 2-Oxo acid <=> 6-Amino-2-oxohexanoate + D-Amino acid (R02851, EC 2.6.1.21). Catalysed by D-alanine transaminase: dat (IE4803_CH02026).
* L-Hydroxylysine => 5-Phosphooxy-L-lysine. GTP + L-Hydroxylysine <=> GDP + 5-Phosphooxy-L-lysine (R03378, EC 2.7.1.81). Catalysed by hydroxylysine kinase: IE4803_PC00591.
* 4-Trimethylammoniobutanal => 4-Trimethylammoniobutanoate. 4-Trimethylammoniobutanal + NAD+ + H2O <=> 4-Trimethylammoniobutanoate + NADH + H+ (R03283, EC 1.2.1.3). Catalysed by aldehyde dehydrogenase (NAD+): IE4803_PC00353, IE4803_PC00600.
